mixed acid fermentation in Turicibacter sanguinis
Subsystem of Generated by homology with MetaCyc database (JunGeng/Microbiota-D3), a genome-scale metabolic model of Turicibacter sanguinis. It holds 8 reactions and 7 genes.

1. fumarase;fumarate hydratase;fumarase C;fumarase A;fumarase B (FUMHYDR-RXN), EC 4.2.1.2
   (S)-malate <-> fumarate + H2O  (system)
   Genes: WP_055275257.1

2. alcohol dehydrogenase;ethanol dehydrogenase;NAD-dependent alcohol dehydrogenase;ethanol:NAD+ oxidoreductase (ALCOHOL-DEHYDROG-RXN), EC 1.1.1.1
   ethanol + NAD+ <-> acetaldehyde + NADH + H+  (system)
   Genes: WP_055275293.1 or WP_055276357.1

3. acetaldehyde dehydrogenase (acylating);acetaldehyde dehydrogenase (acetylating);acylating aldehyde dehydrogenase (ACETALD-DEHYDROG-RXN), EC 1.2.1.10
   acetaldehyde + coenzyme A + NAD+ <-> acetyl-CoA + NADH + H+  (system)
   Genes: WP_055275293.1 or WP_055276357.1

4. phosphate acetyltransferase;phosphotransacetylase (PHOSACETYLTRANS-RXN), EC 2.3.1.8
   acetyl-CoA + phosphate <-> acetyl phosphate + coenzyme A  (system)
   Genes: WP_055242926.1

5. acetate kinase (ACETATEKIN-RXN), EC 2.7.2.1
   acetate + ATP <-> acetyl phosphate + ADP  (system)
   Genes: WP_055276481.1

6. citrate hydro-lyase;citrate dehydratase;citrate hydro-lyase (cis-aconitate-forming);aconitase;aconitate hydratase;Cytoplasmic aconitate hydratase (ACONITATEDEHYDR-RXN)
   citrate <-> cis-aconitate + H2O  (system)
   Genes: WP_055275787.1

7. D-threo-isocitrate hydro-lyase (cis-aconitate-forming);aconitate hydratase;aconitase (ACONITATEHYDR-RXN)
   cis-aconitate + H2O <-> D-threo-isocitrate  (system)
   Genes: WP_055275787.1

8. pyruvate kinase (PEPDEPHOS-RXN), EC 2.7.1.40
   ADP + phosphoenolpyruvate + H+ -> ATP + pyruvate  (system)
   Genes: WP_055276458.1

Genes: WP_055275257.1, WP_055275293.1, WP_055276357.1, WP_055275787.1, WP_055276481.1, WP_055242926.1, WP_055276458.1